2702.475 (emmamglass/bacterialvaginosis_interactions): Cyanoamino acid metabolism
Organism: Gardnerella vaginalis
3 reactions and 2 genes.
The model file names no subsystems; reactions are grouped by the subsystem or pathway that their identifiers have in BiGG, VMH, KEGG or MetaCyc, so a group may be only a fragment of its pathway.
The model names genes by KEGG entries, such as noa:BKM31_32915. These are probably homologs, not this organism's own genes.

reaction | equation | compartment | EC | gene rule | PMID
rxn15343_c: (R)-Prunasin beta-D-glucohydrolase | H2O + (R)-Prunasin <-> Mandelonitrile + ALPHA-D-GLUCOSE | cytosol | 3.2.1.118 | noa:BKM31_32915 or now:GBF35_11770 | -
rxn15387_c: amygdalin beta-glucosidase | (R)-Prunasin + ALPHA-D-GLUCOSE <-> (R)-Amygdalin + H2O | cytosol | 3.2.1.117 | noa:BKM31_32915 or now:GBF35_11770 | -
rxn40387_c | UDP-glucose + (R)-Prunasin <-> UDP + (R)-Amygdalin | cytosol | - | - | -

Genes: noa:BKM31_32915, now:GBF35_11770